Core_model_1_0_0_alpha (Toepfer-Lab/C3-C4_spectrum): nitratereductionII(assimilatory), glutaminebiosynthesis, ammoniaassimilationcycleII, nitratereductionVI(assimilatory)
Organism: an organism or community that the file does not name
3 reactions.

reaction | equation | compartment | EC | gene rule | PMID
GLUTAMINESYN_RXN_c: GLUTAMINESYN-RXN:Glutamate--ammonia ligase | ATP + NH3 + L-Glutamate → L-Glutamine + H+ + Pi + ADP | cytoplasm | 6.3.1.2 | - | -
GLUTAMINESYN_RXN_m: GLUTAMINESYN-RXN:Glutamate--ammonia ligase | L-Glutamate + ATP + NH3 → Pi + H+ + L-Glutamine + ADP | mitochondrion | 6.3.1.2 | - | -
GLUTAMINESYN_RXN_p: GLUTAMINESYN-RXN:Glutamate--ammonia ligase | NH3 + ATP + L-Glutamate → ADP + H+ + Pi + L-Glutamine | plastid | 6.3.1.2 | - | -